Glycerophospholipid metabolism in Escherichia coli (strain ATCC 55124 / KO11)
Subsystem of Path2Models BMID000000142487, a genome-scale metabolic model of Escherichia coli (strain ATCC 55124 / KO11). It holds 33 reactions and 49 genes.
The model assigns no subsystems; reactions are grouped by the KEGG pathway of their KEGG reaction, so a group may be only a fragment of its pathway. Arrows are two-way because the pipeline did not curate directions.

1. CDP-diacylglycerol:L-serine 3-phosphatidyltransferase (MNXR58187_i), EC 2.7.8.8
   H(+) + CMP + 3-sn-phosphatidyl-L-serine <-> a CDP-diacylglycerol + L-serine  (intracellular)
   Genes: KO11_09895 or MetaCyc_GI1Q_1174_MONOMER

2. CTP:phosphatidate cytidyltransferase (MNXR5890_i), EC 2.7.7.41
   H(+) + diphosphate(3-) + a CDP-diacylglycerol <-> H(+) + a 1,2-diacylglycerol-3-phosphate + CTP(3-)  (intracellular)
   Genes: KO11_00845 or KO11_15280 or MetaCyc_GI1Q_2453_MONOMER or MetaCyc_GI1Q_3818_MONOMER

3. acyl-CoA:1-acyl-sn-glycerol-3-phosphate 2-O-acyltransferase (MNXR7806_i), EC 2.3.1.51
   a 1,2-diacylglycerol-3-phosphate + CoA <-> 1-acyl-sn-glycerol 3-phosphate + acyl-CoA  (intracellular)
   Genes: KO11_07600 or MetaCyc_GI1Q_711_MONOMER

4. acyl-CoA:sn-glycerol-3-phosphate 1-O-acyltransferase (MNXR6027_i), EC 2.3.1.15
   CoA + 1-acyl-sn-glycerol 3-phosphate <-> acyl-CoA + sn-glycerol 3-phosphate(2-)  (intracellular)
   Genes: KO11_02155 or KO11_07420 or KO11_17270 or MetaCyc_GI1Q_4362_MONOMER

5. sn-Glycero-3-phosphoethanolamine glycerophosphohydrolase (MNXR2803_i), EC 3.1.4.2, 3.1.4.46
   H2O + sn-glycero-3-phosphoethanolamine zwitterion <-> H(+) + ethanolamine + sn-glycerol 3-phosphate(2-)  (intracellular)
   Genes: KO11_05535 or KO11_11475

6. ethanolamine ammonia-lyase (acetaldehyde-forming) (MNXR1921_i), EC 4.3.1.7
   NH4(+) + acetaldehyde <-> ethanolamine  (intracellular)
   Genes: KO11_10605 or KO11_10610 or KO11_10615 or MetaCyc_GI1Q_1314_MONOMER or MetaCyc_GI1Q_1315_MONOMER

7. L-1-phosphatidylethanolamine:L-serine phosphatidyltransferase (MNXR57369_i), EC 2.7.8.29
   ethanolamine + 3-sn-phosphatidyl-L-serine <-> sn-glycero-3-phosphoethanolamine zwitterion + L-serine  (intracellular)
   Genes: KO11_22440

8. Phosphatidylethanolamine 2-acylhydrolase (MNXR56216_i), EC 3.1.1.4
   H2O + sn-glycero-3-phosphoethanolamine zwitterion <-> H(+) + fatty acid anion + 1-acyl-sn-glycero-3-phosphoethanolamine  (intracellular)
   Genes: KO11_04120

9. Phosphatidylcholine 1-acylhydrolase (MNXR56256_i), EC 3.1.1.32
   H(+) + 2-acylglycerophosphocholine + fatty acid anion <-> H(+) + a 1,2-diacyl-sn-glycero-3-phosphocholine + H2O  (intracellular)
   Genes: KO11_04120 or MetaCyc_GI1Q_4636_MONOMER

10. Phosphatidylcholine 2-acylhydrolase (MNXR59236_i), EC 3.1.1.4
   H(+) + fatty acid anion + 1-acylglycerophosphocholine <-> H(+) + a 1,2-diacyl-sn-glycero-3-phosphocholine + H2O  (intracellular)
   Genes: KO11_04120

11. Phosphatidylcholine phosphatidohydrolase (MNXR25497_i), EC 3.1.4.4
   H(+) + a 1,2-diacylglycerol-3-phosphate + choline <-> a 1,2-diacyl-sn-glycero-3-phosphocholine + H2O  (intracellular)
   Genes: MetaCyc_GI1Q_4828_MONOMER

12. Phosphatidylcholine cholinephosphohydrolase (MNXR26277_i), EC 3.1.4.3
   H(+) + choline phosphate + 1,2-diacyl-sn-glycerol <-> a 1,2-diacyl-sn-glycero-3-phosphocholine + H2O  (intracellular)

13. Phosphatidylserine 1-acylhydrolase (MNXR59587_i), EC 3.1.1.32
   H2O + 3-sn-phosphatidyl-L-serine <-> 2-acyl-sn-glycero-3-phosphoserine + fatty acid anion  (intracellular)
   Genes: KO11_04120

14. Phosphatidylethanolamine 1-acylhydrolase (MNXR56235_i), EC 3.1.1.32
   H2O + sn-glycero-3-phosphoethanolamine zwitterion <-> H(+) + fatty acid anion + 2-acyl-sn-glycero-3-phosphoethanolamine  (intracellular)
   Genes: KO11_04120 or MetaCyc_GI1Q_4636_MONOMER

15. 1-Acyl-sn-glycero-3-phosphoethanolamine aldehydohydrolase (MNXR56242_i), EC 3.1.1.5
   H2O + 1-acyl-sn-glycero-3-phosphoethanolamine <-> H(+) + sn-glycero-3-phosphoethanolamine zwitterion + fatty acid anion  (intracellular)
   Genes: KO11_04140

16. L-2-Lysophosphatidylethanolamine aldehydohydrolase (MNXR5602_i), EC 3.1.1.5
   H2O + 2-acyl-sn-glycero-3-phosphoethanolamine <-> sn-glycero-3-phosphoethanolamine zwitterion + fatty acid anion  (intracellular)
   Genes: KO11_04140

17. R02744 (MNXR56382_i), EC 3.1.1.5
   H2O + 2-acylglycerophosphocholine <-> H(+) + L-alpha-glycerophosphocholine + fatty acid anion  (intracellular)
   Genes: KO11_04140 or MetaCyc_GI1Q_3417_MONOMER or MetaCyc_GI1Q_4632_MONOMER

18. 1-Acyl-sn-glycero-3-phosphocholine acylhydrolase (MNXR54747_i), EC 3.1.1.4, 3.1.1.5
   H2O + 1-acylglycerophosphocholine <-> L-alpha-glycerophosphocholine + fatty acid anion  (intracellular)
   Genes: KO11_04140

19. sn-Glycero-3-phosphocholine glycerophosphohydrolase (MNXR2802_i), EC 3.1.4.2, 3.1.4.46
   H2O + L-alpha-glycerophosphocholine <-> H(+) + sn-glycerol 3-phosphate(2-) + choline  (intracellular)
   Genes: KO11_05535 or KO11_11475

20. sn-Glycerol-3-phosphate:NAD+ 2-oxidoreductase (MNXR2438_i), EC 1.1.1.261, 1.1.1.8, 1.1.1.94
   H(+) + NADH(2-) + glycerone phosphate <-> sn-glycerol 3-phosphate(2-) + NAD(+)  (intracellular)
   Genes: KO11_04645 or MetaCyc_GI1Q_1551_MONOMER or MetaCyc_GI1Q_1553_MONOMER

21. sn-Glycerol-3-phosphate:NADP+ 2-oxidoreductase (MNXR2439_i), EC 1.1.1.261, 1.1.1.94
   H(+) + NADPH + glycerone phosphate <-> NADP(+) + sn-glycerol 3-phosphate(2-)  (intracellular)
   Genes: KO11_04645 or MetaCyc_GI1Q_1551_MONOMER or MetaCyc_GI1Q_1553_MONOMER

22. sn-Glycerol-3-phosphate:(acceptor) 2-oxidoreductase (MNXR55514_i), EC 1.1.5.3, 1.1.99.5
   H(+) + sn-glycerol 3-phosphate(2-) + FAD <-> H(+) + FADH2 + glycerone phosphate  (intracellular)
   Genes: KO11_05655 or KO11_11455 or KO11_11460 or KO11_11465

23. Phosphatidylglycerophosphate phosphohydrolase (MNXR56093_i), EC 3.1.3.27
   H2O + 3-(3-sn-phosphatidyl)-sn-glycerol 1-phosphate <-> sn-glycerol 3-phosphate(2-) + phosphate  (intracellular)
   Genes: KO11_16430 or KO11_21510 or MetaCyc_GI1Q_2619_MONOMER or MetaCyc_GI1Q_3497_MONOMER

24. CDP-diacylglycerol:sn-glycerol-3-phosphate 3-phosphatidyltransferase (MNXR1099_i), EC 2.7.8.5
   H(+) + CMP + 3-(3-sn-phosphatidyl)-sn-glycerol 1-phosphate <-> a CDP-diacylglycerol + sn-glycerol 3-phosphate(2-)  (intracellular)
   Genes: KO11_13170 or MetaCyc_GI1Q_1901_MONOMER

25. CDP-diacylglycerol phosphatidylhydrolase (MNXR6664_i), EC 3.6.1.26
   H2O + a CDP-diacylglycerol <-> 2 H(+) + a 1,2-diacylglycerol-3-phosphate + CMP  (intracellular)
   Genes: KO11_02765 or MetaCyc_GI1Q_4492_MONOMER

26. ATP:1,2-diacylglycerol 3-phosphotransferase (MNXR1417_i), EC 2.7.1.107
   H(+) + a 1,2-diacylglycerol-3-phosphate + ADP <-> ATP + 1,2-diacyl-sn-glycerol  (intracellular)
   Genes: KO11_02150 or MetaCyc_GI1Q_1699_MONOMER or MetaCyc_GI1Q_4361_MONOMER

27. 1,2-diacyl-sn-glycerol 3-phosphate phosphohydrolase (MNXR4097_i), EC 3.1.3.4, 3.1.3.81
   1,2-diacyl-sn-glycerol + phosphate <-> a 1,2-diacylglycerol-3-phosphate + H2O  (intracellular)
   Genes: KO11_02150

28. CTP:1,2-diacyl-sn-glycerol 3-phosphotransferase (MNXR61271_i), EC 2.7.1.174
   H(+) + a 1,2-diacylglycerol-3-phosphate + CDP <-> 1,2-diacyl-sn-glycerol + CTP(3-)  (intracellular)
   Genes: KO11_02150

29. CTP:sn-glycerol-3-phosphate cytidylyltransferase (MNXR2434_i), EC 2.7.7.39
   H(+) + diphosphate(3-) + CDP-glycerol(2-) <-> H(+) + CTP(3-) + sn-glycerol 3-phosphate(2-)  (intracellular)
   Genes: MetaCyc_GI1Q_3725_MONOMER

30. CDP-diacylglycerol:phosphatidylglycerol 3-phosphatidyltransferase (MNXR59314_i), EC 2.7.8.-, 2.7.8.5
   H(+) + CMP + a cardiolipin <-> a CDP-diacylglycerol + sn-glycerol 3-phosphate(2-)  (intracellular)
   Genes: KO11_16580 or KO11_19835

31. R07390 (MNXR56282_i), EC 2.7.8.-
   alditol + a cardiolipin <-> 2 sn-glycerol 3-phosphate(2-)  (intracellular)
   Genes: KO11_16580 or KO11_19835

32. Phsophatidyl-L-serine carboxy-lyase (MNXR56304_i), EC 4.1.1.65
   H(+) + 3-sn-phosphatidyl-L-serine <-> CO(2) + sn-glycero-3-phosphoethanolamine zwitterion  (intracellular)
   Genes: KO11_22440 or MetaCyc_GI1Q_4231_MONOMER

33. 2-Acyl-sn-glycero-3-phosphoethanolamine O-acyltransferase (MNXR59726_i), EC 2.3.1.40
   2-acyl-sn-glycero-3-phosphoethanolamine + acyl-[acyl-carrier protein] <-> sn-glycero-3-phosphoethanolamine zwitterion + holo-[acyl-carrier protein]  (intracellular)
   Genes: KO11_08625

Genes: KO11_09895, MetaCyc_GI1Q_1174_MONOMER, KO11_07600, MetaCyc_GI1Q_711_MONOMER, KO11_02155, KO11_07420, KO11_17270, MetaCyc_GI1Q_4362_MONOMER, KO11_02150, MetaCyc_GI1Q_1699_MONOMER, MetaCyc_GI1Q_4361_MONOMER, KO11_04120, MetaCyc_GI1Q_4636_MONOMER, KO11_05535, KO11_11475, KO11_04645, MetaCyc_GI1Q_1551_MONOMER, MetaCyc_GI1Q_1553_MONOMER, KO11_05655, KO11_11455, KO11_11460, KO11_11465, KO11_10605, KO11_10610, KO11_10615, MetaCyc_GI1Q_1314_MONOMER, MetaCyc_GI1Q_1315_MONOMER, KO11_16430, KO11_21510, MetaCyc_GI1Q_2619_MONOMER, MetaCyc_GI1Q_3497_MONOMER, KO11_04140, KO11_00845, KO11_15280, MetaCyc_GI1Q_2453_MONOMER, MetaCyc_GI1Q_3818_MONOMER, MetaCyc_GI1Q_3417_MONOMER, MetaCyc_GI1Q_4632_MONOMER, KO11_22440, MetaCyc_GI1Q_4231_MONOMER, KO11_08625, KO11_02765, MetaCyc_GI1Q_4492_MONOMER, KO11_13170, MetaCyc_GI1Q_1901_MONOMER, KO11_16580, KO11_19835, MetaCyc_GI1Q_3725_MONOMER, MetaCyc_GI1Q_4828_MONOMER